Peptidoglycan biosynthesis in Ruminococcus bicirculans (ex Wegman et al. 2014)
Subsystem of 1160721.0 (lanl/friendlyNets), a genome-scale metabolic model of Ruminococcus bicirculans (ex Wegman et al. 2014). It holds 7 reactions and 5 genes.
The model file names no subsystems; reactions are grouped by the subsystem or pathway that their identifiers have in BiGG, VMH, KEGG or MetaCyc, so a group may be only a fragment of its pathway.

1. UDP-N-acetylmuramoyl-L-alanyl-D-glutamyl-L-lysine:alanyl-D-alanine, EC 6.3.2.10
   Ala-Ala + UDP-N-acetylmuramoyl-L-alanyl-gamma-D-glutamyl-L-lysine + ATP → ADP + Phosphate + H+ + UDPMurAc(oyl-L-Ala-D-gamma-Glu-L-Lys-D-Ala-D-Ala)  (cytosol)
   Genes: CCO04037.1

2. UDPMurAc(oyl-L-Ala-D-gamma-Glu-L-Lys-D-Ala-D-Ala):undecaprenyl-phosphate phospho-N-acetylmuramoyl-pentapeptide-transferase, EC 2.7.8.13
   Undecaprenylphosphate + UDPMurAc(oyl-L-Ala-D-gamma-Glu-L-Lys-D-Ala-D-Ala) ⇌ MurAc(oyl-L-Ala-D-gamma-Glu-L-Lys-D-Ala-D-Ala)-diphospho- undecaprenol + UMP  (cytosol)
   Genes: CCO04295.1

3. UDP-N-acetylmuramoyl-L-alanyl-gamma-D-glutamyl-meso-2,6-diaminopimeloyl-D-alanyl-D-alanine:undecaprenyl-phosphate phospho-N-acetylmuramoyl-pentapeptide-transferase, EC 2.7.8.13
   UDP-N-acetylmuramoyl-L-alanyl-D-glutamyl-6-carboxy-L-lysyl-D-alanyl- D-alanine + Undecaprenylphosphate ⇌ UMP + Undecaprenyl-diphospho-N-acetylmuramoyl-L-alanyl-D-glutamyl-meso-2-6-diaminopimeloyl-D-alanyl-D-alanine  (cytosol)
   Genes: CCO04295.1

4. UDP-N-acetyl-D-glucosamine:undecaprenyl-diphospho-N-acetylmuramoyl-L-alanyl-gamma-D-glutamyl-meso-2,6-diaminopimeloyl-D-alanyl-D-alanine 4-beta-N-acetylglucosaminlytransferase, EC 2.4.1.227
   UDP-N-acetylglucosamine + Undecaprenyl-diphospho-N-acetylmuramoyl-L-alanyl-D-glutamyl-meso-2-6-diaminopimeloyl-D-alanyl-D-alanine ⇌ UDP + Undecaprenyl-diphospho-N-acetylmuramoyl--N-acetylglucosamine-L-ala-D-glu-meso-2-6-diaminopimeloyl-D-ala-D-ala  (cytosol)
   Genes: CCO04040.1

5. UDP-N-acetyl-D-glucosamine:N-acetyl-alpha-D-muramyl(oyl-L-Ala-gamma-D-Glu-L-Lys-D-Ala-D-Ala)-diphosphoundecaprenol 4-beta-N-acetylglucosaminlytransferase, EC 2.4.1.227
   UDP-N-acetylglucosamine + MurAc(oyl-L-Ala-D-gamma-Glu-L-Lys-D-Ala-D-Ala)-diphospho- undecaprenol ⇌ UDP + Undecaprenyl-diphospho-N-acetylmuramoyl-(N-acetylglucosamine)-L-alanyl-gamma-D-glutamyl-L-lysyl-D-alanyl-D-alanine  (cytosol)
   Genes: CCO04040.1

6. Undecaprenyl-diphospho-N-acetylmuramoyl-(N-acetylglucosamine)-L-alanyl-gamma-D-glutamyl-L-lysyl-D-alanyl-D-alanine:ammonia ligase (ADP-forming), EC 6.3.5.-
   Undecaprenyl-diphospho-N-acetylmuramoyl-(N-acetylglucosamine)-L-alanyl-gamma-D-glutamyl-L-lysyl-D-alanyl-D-alanine + ATP + NH3 → Undecaprenyl-diphospho-N-acetylmuramoyl-(N-acetylglucosamine)-L-alanyl-D-isoglutaminyl-L-lysyl-D-alanyl-D-alanine + ADP + Phosphate + H+  (cytosol)
   Genes: CCO04593.1

7. Undecaprenyl-diphosphate phosphohydrolase, EC 3.6.1.27
   H2O + Bactoprenyl diphosphate → Phosphate + 2 H+ + Undecaprenylphosphate  (cytosol)
   Genes: CCO04749.1

Genes: CCO04040.1, CCO04295.1, CCO04593.1, CCO04037.1, CCO04749.1